One subsystem of SRR9275250.asm1 (Gibbons-Lab/2021_microbiome_course_data), a genome-scale metabolic model of an organism or community that the file does not name: 4 reactions and 1 gene.
The model file names no subsystems; reactions are grouped by the subsystem or pathway that their identifiers have in BiGG, VMH, KEGG or MetaCyc, so a group may be only a fragment of its pathway.

1. Hydroxymethylglutaryl CoA reductase, EC 1.1.1.34
   Coenzyme A + R Mevalonate + 2 Nicotinamide adenine dinucleotide phosphate <-> 2 H+ + Hydroxymethylglutaryl CoA + 2 Nicotinamide adenine dinucleotide phosphate - reduced  (cytosol)

2. Mevalonate kinase  atp, EC 2.7.1.36
   ATP + R Mevalonate -> R 5 Phosphomevalonate + ADP + H+  (cytosol)
   Genes: k141_32_18

3. Phosphomevalonate kinase, EC 2.7.4.2
   R 5 Phosphomevalonate + ATP -> R 5 Diphosphomevalonate + ADP  (cytosol)

4. Diphosphomevalonate decarboxylase, EC 4.1.1.33
   R 5 Diphosphomevalonate + ATP -> ADP + CO2 + Isopentenyl diphosphate + Phosphate  (cytosol)

Subsystem: Sterol Biosynthesis